# Degradation of aromatic compounds - Campylobacter coli 76339
KEGG pathway ccol01220
Organism: Campylobacter coli 76339 (Prokaryotes > Bacteria > Campylobacterota > Campylobacter)
The steps and any description are KEGG's general ones. This genome's genes are matched to them by orthology.
Class: Pathway map

Microorganisms are known to be capable of degrading diverse chemical substances including man-made chemicals in the environment that are mostly aromatic compounds. This diagram illustrates combination patterns of reaction modules for biodegradation of aromatic compounds, consisting of three main types of ring dihydroxylation modules, followed by meta- or ortho-cleavage modules, together with an optional preprocessing module for converting methyl group to carboxyl group on the aromatic ring.

Reactions:
2-Hydroxymuconate <=> gamma-Oxalocrotonate (R03966, EC 5.3.2.6). Catalysed by 4-oxalocrotonate tautomerase: BN865_01580c, BN865_08780c.
2-Hydroxy-5-methyl-cis,cis-muconate <=> 2-Oxo-5-methyl-cis-muconate (R05389, EC 5.3.2.6). Catalysed by 4-oxalocrotonate tautomerase: BN865_01580c, BN865_08780c.
Phenol => 4-Hydroxybenzoate. 4-Hydroxybenzoate <=> Phenol + CO2 (R01238, EC 4.1.1.61). Catalysed by flavin prenyltransferase: BN865_13540.
